KBase model GCF_000833575.1: genome-scale metabolic model of Corynebacterium singulare

The model has 1045 reactions, 1001 metabolites and 617 genes. Metabolites by compartment: cytosol 907, extracellular space 94.
The model file names no subsystems; reactions are grouped by the subsystem or pathway that their identifiers have in BiGG, VMH, KEGG or MetaCyc, so a group may be only a fragment of its pathway.

Subsystems (reactions, genes):
- Reactions with no subsystem: 188, 171
- Exchange and demand reactions: 96, 0
- Glycerophospholipid metabolism: 71, 9
- Transport: 64, 53
- Purine metabolism: 47, 43
- Pyrimidine metabolism: 29, 28
- Transport, Inner Membrane: 28, 24
- Porphyrin and chlorophyll metabolism: 21, 13
- Arginine and proline metabolism: 20, 15
- Glycine, serine and threonine metabolism: 20, 26
- Phenylalanine, tyrosine and tryptophan biosynthesis: 19, 18
- Glycolysis / Gluconeogenesis: 18, 22
- Lipopolysaccharide biosynthesis: 18, 0
- Fatty acid elongation: 17, 4
- Ubiquinone and other terpenoid-quinone biosynthesis: 15, 9
- Histidine metabolism: 15, 20
- Alanine, aspartate and glutamate metabolism: 15, 17
- Cysteine and methionine metabolism: 14, 11
- Folate biosynthesis: 13, 10
- Terpenoid backbone biosynthesis: 13, 8
- Fatty acid biosynthesis: 13, 9
- Pentose phosphate pathway: 13, 12
- Valine, leucine and isoleucine degradation: 11, 7
- Pantothenate and CoA biosynthesis: 11, 9
- Amino sugar and nucleotide sugar metabolism: 11, 10
- Citrate cycle (TCA cycle): 10, 6
- Nicotinate and nicotinamide metabolism: 10, 6
- Lipopolysaccharide Biosynthesis / Recycling: 10, 0
- Riboflavin metabolism: 9, 5
- One carbon pool by folate: 8, 5
- Inorganic Ion Transport and Metabolism: 8, 18
- Valine, leucine and isoleucine biosynthesis: 8, 6
- Lysine biosynthesis: 8, 5
- Peptidoglycan biosynthesis: 7, 6
- Oxidative Phosphorylation: 7, 11
- Vitamin B6 metabolism: 7, 6
- Starch and sucrose metabolism: 7, 5
- Propanoate metabolism: 7, 8
- Thiamine metabolism: 6, 5
- Cofactor and Prosthetic Group Biosynthesis: 5, 7
- Pyruvate metabolism: 5, 8
- Streptomycin biosynthesis: 4, 4
- Galactose metabolism: 4, 6
- beta-Alanine metabolism: 4, 6
- Glyoxylate and dicarboxylate metabolism: 4, 9
- Carotenoid biosynthesis: 3, 1
- Methane metabolism: 3, 3
- Phenylalanine metabolism: 3, 5
- Transport, extracellular: 3, 2
- Fatty Acid Degradation: 3, 4
- Fructose and mannose metabolism: 3, 3
- Nitrogen metabolism: 3, 2
- Citric Acid Cycle: 3, 3
- D-Glutamine and D-glutamate metabolism: 3, 3
- Glycerolipid metabolism: 3, 6
- Cysteine Metabolism: 2, 4
- Tyrosine metabolism: 2, 1
- Ascorbate and aldarate metabolism: 2, 1
- Taurine and hypotaurine metabolism: 2, 2
- Transport, Vacuolar: 2, 2
- Carbon fixation in photosynthetic organisms: 2, 2
- Aminobenzoate degradation: 2, 4
- Sulfur metabolism: 2, 1
- Transport, Outer Membrane Porin: 2, 2
- Pentose and glucuronate interconversions: 2, 4
- superpathway of chorismate metabolism: 2, 1
- Glutathione metabolism: 2, 6
- adenosylcobalamin biosynthesis II (aerobic): 2, 2
- D-Alanine metabolism: 2, 1
- aerobic respiration I (cytochrome c): 2, 3
- long-chain fatty acid activation: 2, 4
- Valine, leucine, and isoleucine metabolism: 2, 1
- Fatty acid synthesis: 2, 0
- Lipid A-core biosynthesis (E. coli K-12): 2, 0
- S-adenosyl-L-methionine cycle I: 1, 1
- (aminomethyl)phosphonate degradation: 1, 1
- Purine and Pyrimidine Biosynthesis: 1, 2
- glycerol degradation I: 1, 1
- Teichoic acid biosynthesis: 1, 1
- Peptidoglycan Metabolism: 1, 2
- Lipoic acid metabolism: 1, 1
- superoxide radicals degradation: 1, 1
- TCA cycle VII (acetate-producers): 1, 1
- Lysine degradation: 1, 0
- glycerol degradation V: 1, 3
- heterolactic fermentation: 1, 1
- ATP biosynthesis: 1, 6
- Butanoate metabolism: 1, 4
- ophiobolin F biosynthesis: 1, 1
- enterobacterial common antigen biosynthesis: 1, 1
- Quinone Biosynthesis: 1, 1
- Selenocompound metabolism: 1, 1
- L-methionine salvage from L-homocysteine: 1, 1
- pyruvate to cytochrome bo oxidase electron transfer: 1, 1
- Carbon fixation pathways in prokaryotes: 1, 2
- superpathway of cytosolic glycolysis (plants), pyruvate dehydrogenase and TCA cycle: 1, 1
- Channel-type facilitator: 1, 2
- Styrene degradation: 1, 1
- trehalose biosynthesis I: 1, 1
- Nucleotide Metabolism: 1, 1
- superpathway of histidine, purine, and pyrimidine biosynthesis: 1, 2
- Tryptophan metabolism: 1, 1
- Respiration: 1, 2
- sedoheptulose bisphosphate bypass: 1, 1
- pyruvate fermentation to ethanol II: 1, 1
- pentose phosphate pathway (oxidative branch) I: 1, 1
- Fatty acid activation: 1, 4
- Alternate Carbon Metabolism: 1, 1
- Threonine and Lysine Metabolism: 1, 0
- L-leucine degradation I: 1, 0
- Lipids: 1, 0
- L-lysine biosynthesis I: 1, 0
- superpathway of (Kdo)2-lipid A biosynthesis: 1, 0

Biomass reaction GramNegativeBiomass auto biomass: 35.5403 H2O + 40.1102 ATP + 0.00309647 NAD + 0.00309647 NADP + 0.00309647 CoA + 0.00309647 FAD + 0.00309647 Pyridoxal phosphate + 0.00309647 S-Adenosyl-L-methionine + 0.219088 L-Glutamate + 0.00309647 Heme + 0.00309647 Mn2+ + 0.50987 Glycine + 0.00309647 Zn2+ + 0.427934 L-Alanine + 0.135407 GTP + 0.285438 L-Lysine + 0.200831 L-Aspartate + 0.00309647 GSH + 0.00309647 Sulfate + 0.246697 L-Arginine + 0.0841036 CTP + 0.219088 L-Glutamine + 0.179456 L-Serine + 0.00309647 TPP + 0.00309647 Cu2+ + 0.127801 L-Methionine + 0.0908319 UTP + 0.00309647 Ca2+ + 0.0472019 L-Tryptophan + 0.154519 L-Phenylalanine + 0.120677 L-Tyrosine + 0.0761465 L-Cysteine + 0.00309647 Tetrahydrofolate + 0.00309647 Cl- + 0.375389 L-Leucine + 0.0127832 dATP + 0.00309647 Putrescine + 0.0792636 L-Histidine + 0.184355 L-Proline + 0.200831 L-Asparagine + 0.00309647 Co2+ + 0.352233 L-Valine + 0.211073 L-Threonine + 0.00309647 Calomide + 0.00309647 10-Formyltetrahydrofolate + 0.00309647 K+ + 0.00309647 Riboflavin + 0.0192548 dGTP + 0.00309647 Mg + 0.00309647 Spermidine + 0.241799 L-Isoleucine + 0.00309647 5-Methyltetrahydrofolate + 0.0192548 dCTP + 0.0127832 TTP + 0.00309647 Siroheme + 0.0250106 Bactoprenyl diphosphate + 0.00309647 Fe2+ + 0.00309647 fe3 + 0.00309647 ACP + 0.00309647 2-Demethylmenaquinone 8 + 0.0250106 core oligosaccharide lipid A + 0.00309647 Menaquinone 8 + 0.010648 phosphatidylethanolamine dioctadecanoyl + 0.010648 Phosphatidylglycerol dioctadecanoyl + 0.00309647 Ubiquinone-8 + 0.0250106 Peptidoglycan polymer (n subunits) + 0.010648 Diisoheptadecanoylphosphatidylethanolamine + 0.010648 Dianteisoheptadecanoylphosphatidylethanolamine + 0.010648 Diisoheptadecanoylphosphatidylglycerol + 0.010648 Dianteisoheptadecanoylphosphatidylglycerol + 0.010648 Stearoylcardiolipin (B. subtilis) + 0.010648 Isoheptadecanoylcardiolipin (B. subtilis) + 0.010648 Anteisoheptadecanoylcardiolipin (B. subtilis) + Protein biosynthesis + DNA replication + RNA transcription => 40 ADP + 39.9969 Phosphate + 0.484594 PPi + 40 H+ + 0.00309647 Dimethylbenzimidazole + 0.00309647 Cobinamide + Biomass + 0.00309647 apo-ACP + 0.0250106 Peptidoglycan polymer (n-1 subunits)